One subsystem of Path2Models BMID000000141091, a genome-scale metabolic model of halophilic archaeon DL31: 1 reaction and 2 genes.
The model assigns no subsystems; reactions are grouped by the KEGG pathway of their KEGG reaction, so a group may be only a fragment of its pathway. Arrows are two-way because the pipeline did not curate directions.

- chorismate(2-) <-> isochorismate(2-) in the intracellular. chorismate hydroxymutase (EC 5.4.4.2, 5.4.99.6), encoded by Halar_1501 or MetaCyc_GJDQ_790_MONOMER.

Subsystem: Biosynthesis of siderophore group nonribosomal peptides